A KEGG organism pathway
Organism: Neurospora tetrasperma (Eukaryotes > Fungi > Ascomycetes > Sordariomycetes)
Projected from a reference pathway through KEGG orthologs, so not all of it need apply to this organism.

## Reaction sequence 1
Step 1: Acetyl-[acyl-carrier protein] + Malonyl-[acyl-carrier protein] => Acetoacetyl-[acp]. Acetyl-[acyl-carrier protein] + Malonyl-[acyl-carrier protein] <=> Acetoacetyl-[acp] + CO2 + Acyl-carrier protein (R04355, EC 2.3.1.179, 2.3.1.86). Catalysed by fatty acid synthase subunit alpha, fungi type: NEUTE1DRAFT_61252 (NEUTE1DRAFT61252); 3-oxoacyl-[acyl-carrier-protein] synthase II: NEUTE1DRAFT_81600 (NEUTE1DRAFT81600).
Step 2: Acetoacetyl-[acp] => (3R)-3-Hydroxybutanoyl-[acyl-carrier protein]. (3R)-3-Hydroxybutanoyl-[acyl-carrier protein] + NADP+ <=> Acetoacetyl-[acp] + NADPH + H+ (R04533, EC 1.1.1.100, 2.3.1.86). Catalysed by 3-oxoacyl-[acyl-carrier protein] reductase: NEUTE1DRAFT_146838 (NEUTE1DRAFT146838), NEUTE1DRAFT_85223 (NEUTE1DRAFT85223); fatty acid synthase subunit alpha, fungi type: NEUTE1DRAFT_61252.
Step 3: (3R)-3-Hydroxybutanoyl-[acyl-carrier protein] => But-2-enoyl-[acyl-carrier protein]. (3R)-3-Hydroxybutanoyl-[acyl-carrier protein] <=> But-2-enoyl-[acyl-carrier protein] + H2O (R04428, EC 2.3.1.86). Catalysed by fatty acid synthase subunit beta, fungi type: NEUTE1DRAFT_61255 (NEUTE1DRAFT61255).
Step 4: But-2-enoyl-[acyl-carrier protein] => Butyryl-[acp]. Butyryl-[acp] + NADP+ <=> But-2-enoyl-[acyl-carrier protein] + NADPH + H+ (R04430, EC 2.3.1.86). Catalysed by fatty acid synthase subunit beta, fungi type: NEUTE1DRAFT_61255.
Step 5: Butyryl-[acp] + Malonyl-[acyl-carrier protein] => 3-Oxohexanoyl-[acp]. Butyryl-[acp] + Malonyl-[acyl-carrier protein] <=> 3-Oxohexanoyl-[acp] + CO2 + Acyl-carrier protein (R04952, EC 2.3.1.179, 2.3.1.86). Catalysed by fatty acid synthase subunit alpha, fungi type: NEUTE1DRAFT_61252; 3-oxoacyl-[acyl-carrier-protein] synthase II: NEUTE1DRAFT_81600.
Step 6: 3-Oxohexanoyl-[acp] => (3R)-3-Hydroxyhexanoyl-[acyl-carrier protein]. (3R)-3-Hydroxyhexanoyl-[acyl-carrier protein] + NADP+ <=> 3-Oxohexanoyl-[acp] + NADPH + H+ (R04953, EC 1.1.1.100, 2.3.1.86). Catalysed by 3-oxoacyl-[acyl-carrier protein] reductase: NEUTE1DRAFT_146838, NEUTE1DRAFT_85223; fatty acid synthase subunit alpha, fungi type: NEUTE1DRAFT_61252.
Step 7: (3R)-3-Hydroxyhexanoyl-[acyl-carrier protein] => trans-Hex-2-enoyl-[acp]. (3R)-3-Hydroxyhexanoyl-[acyl-carrier protein] <=> trans-Hex-2-enoyl-[acp] + H2O (R04954, EC 2.3.1.86). Catalysed by fatty acid synthase subunit beta, fungi type: NEUTE1DRAFT_61255.
Step 8: trans-Hex-2-enoyl-[acp] => Hexanoyl-[acp]. Hexanoyl-[acp] + NADP+ <=> trans-Hex-2-enoyl-[acp] + NADPH + H+ (R04956, EC 2.3.1.86). Catalysed by fatty acid synthase subunit beta, fungi type: NEUTE1DRAFT_61255.
Step 9: Hexanoyl-[acp] + Malonyl-[acyl-carrier protein] => 3-Oxooctanoyl-[acp]. Hexanoyl-[acp] + Malonyl-[acyl-carrier protein] <=> 3-Oxooctanoyl-[acp] + CO2 + Acyl-carrier protein (R04957, EC 2.3.1.179, 2.3.1.86). Catalysed by fatty acid synthase subunit alpha, fungi type: NEUTE1DRAFT_61252; 3-oxoacyl-[acyl-carrier-protein] synthase II: NEUTE1DRAFT_81600.
Step 10: 3-Oxooctanoyl-[acp] => (3R)-3-Hydroxyoctanoyl-[acyl-carrier protein]. (3R)-3-Hydroxyoctanoyl-[acyl-carrier protein] + NADP+ <=> 3-Oxooctanoyl-[acp] + NADPH + H+ (R04536, EC 1.1.1.100, 2.3.1.86). Catalysed by 3-oxoacyl-[acyl-carrier protein] reductase: NEUTE1DRAFT_146838, NEUTE1DRAFT_85223; fatty acid synthase subunit alpha, fungi type: NEUTE1DRAFT_61252.
Step 11: (3R)-3-Hydroxyoctanoyl-[acyl-carrier protein] => trans-Oct-2-enoyl-[acp]. (3R)-3-Hydroxyoctanoyl-[acyl-carrier protein] <=> trans-Oct-2-enoyl-[acp] + H2O (R04537, EC 2.3.1.86). Catalysed by fatty acid synthase subunit beta, fungi type: NEUTE1DRAFT_61255.
Step 12: trans-Oct-2-enoyl-[acp] => Octanoyl-[acp]. Octanoyl-[acp] + NADP+ <=> trans-Oct-2-enoyl-[acp] + NADPH + H+ (R04959, EC 2.3.1.86). Catalysed by fatty acid synthase subunit beta, fungi type: NEUTE1DRAFT_61255.
Step 13: Octanoyl-[acp] + Malonyl-[acyl-carrier protein] => 3-Oxodecanoyl-[acp]. Octanoyl-[acp] + Malonyl-[acyl-carrier protein] <=> 3-Oxodecanoyl-[acp] + CO2 + Acyl-carrier protein (R04960, EC 2.3.1.179, 2.3.1.86). Catalysed by fatty acid synthase subunit alpha, fungi type: NEUTE1DRAFT_61252; 3-oxoacyl-[acyl-carrier-protein] synthase II: NEUTE1DRAFT_81600.
Step 14: 3-Oxodecanoyl-[acp] => (3R)-3-Hydroxydecanoyl-[acyl-carrier protein]. (3R)-3-Hydroxydecanoyl-[acyl-carrier protein] + NADP+ <=> 3-Oxodecanoyl-[acp] + NADPH (R04534, EC 1.1.1.100, 2.3.1.86). Catalysed by 3-oxoacyl-[acyl-carrier protein] reductase: NEUTE1DRAFT_146838, NEUTE1DRAFT_85223; fatty acid synthase subunit alpha, fungi type: NEUTE1DRAFT_61252.
Step 15: (3R)-3-Hydroxydecanoyl-[acyl-carrier protein] => trans-Dec-2-enoyl-[acp]. (3R)-3-Hydroxydecanoyl-[acyl-carrier protein] <=> trans-Dec-2-enoyl-[acp] + H2O (R04535, EC 2.3.1.86). Catalysed by fatty acid synthase subunit beta, fungi type: NEUTE1DRAFT_61255.
Step 16: trans-Dec-2-enoyl-[acp] => Decanoyl-[acp]. Decanoyl-[acp] + NADP+ <=> trans-Dec-2-enoyl-[acp] + NADPH + H+ (R04962, EC 2.3.1.86). Catalysed by fatty acid synthase subunit beta, fungi type: NEUTE1DRAFT_61255.
Step 17: Decanoyl-[acp] + Malonyl-[acyl-carrier protein] => 3-Oxododecanoyl-[acp]. Decanoyl-[acp] + Malonyl-[acyl-carrier protein] <=> 3-Oxododecanoyl-[acp] + CO2 + Acyl-carrier protein (R04963, EC 2.3.1.179, 2.3.1.86). Catalysed by fatty acid synthase subunit alpha, fungi type: NEUTE1DRAFT_61252; 3-oxoacyl-[acyl-carrier-protein] synthase II: NEUTE1DRAFT_81600.
Step 18: 3-Oxododecanoyl-[acp] => (3R)-3-Hydroxydodecanoyl-[acyl-carrier protein]. (3R)-3-Hydroxydodecanoyl-[acyl-carrier protein] + NADP+ <=> 3-Oxododecanoyl-[acp] + NADPH + H+ (R04964, EC 1.1.1.100, 2.3.1.86). Catalysed by 3-oxoacyl-[acyl-carrier protein] reductase: NEUTE1DRAFT_146838, NEUTE1DRAFT_85223; fatty acid synthase subunit alpha, fungi type: NEUTE1DRAFT_61252.
Step 19: (3R)-3-Hydroxydodecanoyl-[acyl-carrier protein] => trans-Dodec-2-enoyl-[acp]. (3R)-3-Hydroxydodecanoyl-[acyl-carrier protein] <=> trans-Dodec-2-enoyl-[acp] + H2O (R04965, EC 2.3.1.86). Catalysed by fatty acid synthase subunit beta, fungi type: NEUTE1DRAFT_61255.
Step 20: trans-Dodec-2-enoyl-[acp] => Dodecanoyl-[acyl-carrier protein]. Dodecanoyl-[acyl-carrier protein] + NADP+ <=> trans-Dodec-2-enoyl-[acp] + NADPH + H+ (R04725, EC 2.3.1.86). Catalysed by fatty acid synthase subunit beta, fungi type: NEUTE1DRAFT_61255.
Step 21: Dodecanoyl-[acyl-carrier protein] + Malonyl-[acyl-carrier protein] => 3-Oxotetradecanoyl-[acp]. Dodecanoyl-[acyl-carrier protein] + Malonyl-[acyl-carrier protein] <=> 3-Oxotetradecanoyl-[acp] + CO2 + Acyl-carrier protein (R04726, EC 2.3.1.179, 2.3.1.86). Catalysed by fatty acid synthase subunit alpha, fungi type: NEUTE1DRAFT_61252; 3-oxoacyl-[acyl-carrier-protein] synthase II: NEUTE1DRAFT_81600.
Step 22: 3-Oxotetradecanoyl-[acp] => (3R)-3-Hydroxytetradecanoyl-[acyl-carrier protein]. (3R)-3-Hydroxytetradecanoyl-[acyl-carrier protein] + NADP+ <=> 3-Oxotetradecanoyl-[acp] + NADPH + H+ (R04566, EC 1.1.1.100, 2.3.1.86). Catalysed by 3-oxoacyl-[acyl-carrier protein] reductase: NEUTE1DRAFT_146838, NEUTE1DRAFT_85223; fatty acid synthase subunit alpha, fungi type: NEUTE1DRAFT_61252.
Step 23: (3R)-3-Hydroxytetradecanoyl-[acyl-carrier protein] => trans-Tetradec-2-enoyl-[acp]. (3R)-3-Hydroxytetradecanoyl-[acyl-carrier protein] <=> trans-Tetradec-2-enoyl-[acp] + H2O (R04568, EC 2.3.1.86). Catalysed by fatty acid synthase subunit beta, fungi type: NEUTE1DRAFT_61255.
Step 24: trans-Tetradec-2-enoyl-[acp] => Tetradecanoyl-[acp]. Tetradecanoyl-[acp] + NADP+ <=> trans-Tetradec-2-enoyl-[acp] + NADPH + H+ (R04967, EC 2.3.1.86). Catalysed by fatty acid synthase subunit beta, fungi type: NEUTE1DRAFT_61255.
Step 25: Tetradecanoyl-[acp] + Malonyl-[acyl-carrier protein] => 3-Oxohexadecanoyl-[acp]. Tetradecanoyl-[acp] + Malonyl-[acyl-carrier protein] <=> 3-Oxohexadecanoyl-[acp] + CO2 + Acyl-carrier protein (R04968, EC 2.3.1.179, 2.3.1.86). Catalysed by fatty acid synthase subunit alpha, fungi type: NEUTE1DRAFT_61252; 3-oxoacyl-[acyl-carrier-protein] synthase II: NEUTE1DRAFT_81600.
Step 26: 3-Oxohexadecanoyl-[acp] => (3R)-3-Hydroxypalmitoyl-[acyl-carrier protein]. (3R)-3-Hydroxypalmitoyl-[acyl-carrier protein] + NADP+ <=> 3-Oxohexadecanoyl-[acp] + NADPH + H+ (R04543, EC 1.1.1.100, 2.3.1.86). Catalysed by 3-oxoacyl-[acyl-carrier protein] reductase: NEUTE1DRAFT_146838, NEUTE1DRAFT_85223; fatty acid synthase subunit alpha, fungi type: NEUTE1DRAFT_61252.
Step 27: (3R)-3-Hydroxypalmitoyl-[acyl-carrier protein] => trans-Hexadec-2-enoyl-[acp]. (3R)-3-Hydroxypalmitoyl-[acyl-carrier protein] <=> trans-Hexadec-2-enoyl-[acp] + H2O (R04544, EC 2.3.1.86). Catalysed by fatty acid synthase subunit beta, fungi type: NEUTE1DRAFT_61255.
Step 28: trans-Hexadec-2-enoyl-[acp] => Hexadecanoyl-[acp]. Hexadecanoyl-[acp] + NADP+ <=> trans-Hexadec-2-enoyl-[acp] + NADPH + H+ (R04970, EC 2.3.1.86). Catalysed by fatty acid synthase subunit beta, fungi type: NEUTE1DRAFT_61255.

## Reaction sequence 2
Step 1: Acetyl-CoA => Malonyl-CoA. ATP + Acetyl-CoA + HCO3- <=> ADP + Orthophosphate + Malonyl-CoA (R00742, EC 6.4.1.2). Catalysed by acetyl-CoA carboxylase / biotin carboxylase 1: NEUTE1DRAFT_82868 (NEUTE1DRAFT82868).
Step 2: Malonyl-CoA => Malonyl-[acyl-carrier protein]. Malonyl-CoA + Acyl-carrier protein <=> CoA + Malonyl-[acyl-carrier protein] (R01626, EC 2.3.1.39, 2.3.1.86). Catalysed by [acyl-carrier-protein] S-malonyltransferase: NEUTE1DRAFT_87851 (NEUTE1DRAFT87851); fatty acid synthase subunit beta, fungi type: NEUTE1DRAFT_61255.
Step 3: From the substrate of step 1: Acetyl-CoA => Acetyl-[acyl-carrier protein]. Acetyl-CoA + Acyl-carrier protein <=> CoA + Acetyl-[acyl-carrier protein] (R01624, EC 2.3.1.86). Catalysed by fatty acid synthase subunit beta, fungi type: NEUTE1DRAFT_61255.
Step 4: Acetyl-[acyl-carrier protein] + Malonyl-[acyl-carrier protein] => Acetoacetyl-[acp]. Reaction R04355 (NEUTE1DRAFT_61252, NEUTE1DRAFT_81600), as in step 1 of reaction sequence 1.

## Reaction sequence 3 (genes listed for only part of it)
Step 1: Palmitoyl-CoA => trans-Hexadec-2-enoyl-CoA. Palmitoyl-CoA + FAD <=> trans-Hexadec-2-enoyl-CoA + FADH2 (R01279, EC 1.3.8.7). Catalysed by acyl-CoA dehydrogenase: NEUTE1DRAFT_127677 (NEUTE1DRAFT127677), NEUTE1DRAFT_90322 (NEUTE1DRAFT90322).
Step 2: trans-Hexadec-2-enoyl-CoA <=> (S)-3-Hydroxyhexadecanoyl-CoA. (S)-3-Hydroxyhexadecanoyl-CoA <=> trans-Hexadec-2-enoyl-CoA + H2O (R04738, EC 4.2.1.17). Catalysed by enoyl-CoA hydratase: NEUTE1DRAFT_121907 (NEUTE1DRAFT121907).
Step 3: (S)-3-Hydroxyhexadecanoyl-CoA <=> 3-Oxopalmitoyl-CoA. Reaction R04737. No gene is listed for this step.
Step 4: 3-Oxopalmitoyl-CoA <=> Tetradecanoyl-CoA + Acetyl-CoA. Tetradecanoyl-CoA + Acetyl-CoA <=> CoA + 3-Oxopalmitoyl-CoA (R03991, EC 2.3.1.16). Catalysed by acetyl-CoA acyltransferase 1: NEUTE1DRAFT_68512 (NEUTE1DRAFT68512), NEUTE1DRAFT_77879 (NEUTE1DRAFT77879), NEUTE1DRAFT_87502 (NEUTE1DRAFT87502).
Step 5: Tetradecanoyl-CoA => trans-Tetradec-2-enoyl-CoA. Tetradecanoyl-CoA + FAD <=> trans-Tetradec-2-enoyl-CoA + FADH2 (R03990, EC 1.3.8.7). Catalysed by acyl-CoA dehydrogenase: NEUTE1DRAFT_127677, NEUTE1DRAFT_90322.
Step 6: trans-Tetradec-2-enoyl-CoA <=> (S)-3-Hydroxytetradecanoyl-CoA. (S)-3-Hydroxytetradecanoyl-CoA <=> trans-Tetradec-2-enoyl-CoA + H2O (R04740, EC 4.2.1.17). Catalysed by enoyl-CoA hydratase: NEUTE1DRAFT_121907.
Step 7: (S)-3-Hydroxytetradecanoyl-CoA <=> 3-Oxotetradecanoyl-CoA. Reaction R04739. No gene is listed for this step.
Step 8: 3-Oxotetradecanoyl-CoA <=> Lauroyl-CoA + Acetyl-CoA. Lauroyl-CoA + Acetyl-CoA <=> CoA + 3-Oxotetradecanoyl-CoA (R03858, EC 2.3.1.16). Catalysed by acetyl-CoA acyltransferase 1: NEUTE1DRAFT_68512, NEUTE1DRAFT_77879, NEUTE1DRAFT_87502.
Step 9: Lauroyl-CoA => 2-trans-Dodecenoyl-CoA. Lauroyl-CoA + FAD <=> 2-trans-Dodecenoyl-CoA + FADH2 (R03857, EC 1.3.8.7). Catalysed by acyl-CoA dehydrogenase: NEUTE1DRAFT_127677, NEUTE1DRAFT_90322.
Step 10: 2-trans-Dodecenoyl-CoA <=> (S)-3-Hydroxydodecanoyl-CoA. (S)-3-Hydroxydodecanoyl-CoA <=> 2-trans-Dodecenoyl-CoA + H2O (R04170, EC 4.2.1.17). Catalysed by enoyl-CoA hydratase: NEUTE1DRAFT_121907.
Step 11: (S)-3-Hydroxydodecanoyl-CoA <=> 3-Oxododecanoyl-CoA. Reaction R04741. No gene is listed for this step.
Step 12: 3-Oxododecanoyl-CoA <=> Decanoyl-CoA + Acetyl-CoA. Decanoyl-CoA + Acetyl-CoA <=> CoA + 3-Oxododecanoyl-CoA (R04742, EC 2.3.1.16). Catalysed by acetyl-CoA acyltransferase 1: NEUTE1DRAFT_68512, NEUTE1DRAFT_77879, NEUTE1DRAFT_87502.
Step 13: Decanoyl-CoA => trans-Dec-2-enoyl-CoA. Decanoyl-CoA + FAD <=> trans-Dec-2-enoyl-CoA + FADH2 (R04754, EC 1.3.8.7). Catalysed by acyl-CoA dehydrogenase: NEUTE1DRAFT_127677, NEUTE1DRAFT_90322.
Step 14: trans-Dec-2-enoyl-CoA <=> (S)-Hydroxydecanoyl-CoA. (S)-Hydroxydecanoyl-CoA <=> trans-Dec-2-enoyl-CoA + H2O (R04744, EC 4.2.1.17). Catalysed by enoyl-CoA hydratase: NEUTE1DRAFT_121907.
Step 15: (S)-Hydroxydecanoyl-CoA <=> 3-Oxodecanoyl-CoA. Reaction R04743. No gene is listed for this step.
Step 16: 3-Oxodecanoyl-CoA <=> Octanoyl-CoA + Acetyl-CoA. Octanoyl-CoA + Acetyl-CoA <=> CoA + 3-Oxodecanoyl-CoA (R03778, EC 2.3.1.16). Catalysed by acetyl-CoA acyltransferase 1: NEUTE1DRAFT_68512, NEUTE1DRAFT_77879, NEUTE1DRAFT_87502.
Step 17: Octanoyl-CoA => trans-Oct-2-enoyl-CoA. Octanoyl-CoA + FAD <=> trans-Oct-2-enoyl-CoA + FADH2 (R03777, EC 1.3.8.7). Catalysed by acyl-CoA dehydrogenase: NEUTE1DRAFT_127677, NEUTE1DRAFT_90322.
Step 18: trans-Oct-2-enoyl-CoA <=> (S)-3-Hydroxyoctanoyl-CoA. (S)-3-Hydroxyoctanoyl-CoA <=> trans-Oct-2-enoyl-CoA + H2O (R04746, EC 4.2.1.17). Catalysed by enoyl-CoA hydratase: NEUTE1DRAFT_121907.
Step 19: (S)-3-Hydroxyoctanoyl-CoA <=> 3-Oxooctanoyl-CoA. Reaction R04745. No gene is listed for this step.
Step 20: 3-Oxooctanoyl-CoA <=> Hexanoyl-CoA + Acetyl-CoA. Hexanoyl-CoA + Acetyl-CoA <=> CoA + 3-Oxooctanoyl-CoA (R04747, EC 2.3.1.16). Catalysed by acetyl-CoA acyltransferase 1: NEUTE1DRAFT_68512, NEUTE1DRAFT_77879, NEUTE1DRAFT_87502.
Step 21: Hexanoyl-CoA => trans-Hex-2-enoyl-CoA. Hexanoyl-CoA + FAD <=> trans-Hex-2-enoyl-CoA + FADH2 (R04751, EC 1.3.8.5, 1.3.8.7). Catalysed by acyl-CoA dehydrogenase: NEUTE1DRAFT_127677, NEUTE1DRAFT_90322; short-chain 2-methylacyl-CoA dehydrogenase: NEUTE1DRAFT_145014 (NEUTE1DRAFT145014).
Step 22: trans-Hex-2-enoyl-CoA <=> (S)-Hydroxyhexanoyl-CoA. (S)-Hydroxyhexanoyl-CoA <=> trans-Hex-2-enoyl-CoA + H2O (R04749, EC 4.2.1.17). Catalysed by enoyl-CoA hydratase: NEUTE1DRAFT_121907.
Step 23: (S)-Hydroxyhexanoyl-CoA <=> 3-Oxohexanoyl-CoA. Reaction R04748. No gene is listed for this step.
Step 24: 3-Oxohexanoyl-CoA <=> Butanoyl-CoA + Acetyl-CoA. Acetyl-CoA + Butanoyl-CoA <=> CoA + 3-Oxohexanoyl-CoA (R01177, EC 2.3.1.16, 2.3.1.9). Catalysed by acetyl-CoA C-acetyltransferase: NEUTE1DRAFT_150487 (NEUTE1DRAFT150487), NEUTE1DRAFT_78625 (NEUTE1DRAFT78625); acetyl-CoA acyltransferase 1: NEUTE1DRAFT_68512, NEUTE1DRAFT_77879, NEUTE1DRAFT_87502.
Step 25: Butanoyl-CoA <=> Crotonoyl-CoA. Butanoyl-CoA + FAD <=> FADH2 + Crotonoyl-CoA (R01175, EC 1.3.8.7). Catalysed by acyl-CoA dehydrogenase: NEUTE1DRAFT_127677, NEUTE1DRAFT_90322; short-chain 2-methylacyl-CoA dehydrogenase: NEUTE1DRAFT_145014.
Step 26: Crotonoyl-CoA <=> (S)-3-Hydroxybutanoyl-CoA. (S)-3-Hydroxybutanoyl-CoA <=> Crotonoyl-CoA + H2O (R03026, EC 4.2.1.17). Catalysed by enoyl-CoA hydratase: NEUTE1DRAFT_121907.
Step 27: (S)-3-Hydroxybutanoyl-CoA <=> Acetoacetyl-CoA. Reaction R01975. No gene is listed for this step.
Step 28: Acetoacetyl-CoA <=> Acetyl-CoA. 2 Acetyl-CoA <=> CoA + Acetoacetyl-CoA (R00238, EC 2.3.1.16, 2.3.1.9). Catalysed by acetyl-CoA C-acetyltransferase: NEUTE1DRAFT_150487, NEUTE1DRAFT_78625; acetyl-CoA acyltransferase 1: NEUTE1DRAFT_68512, NEUTE1DRAFT_77879, NEUTE1DRAFT_87502.

## Further reactions
- (6Z,9Z,12Z,15Z,18Z,21Z)-3-Oxotetracosahexaenoyl-CoA => (4Z,7Z,10Z,13Z,16Z,19Z)-Docosahexaenoyl-CoA. (4Z,7Z,10Z,13Z,16Z,19Z)-Docosahexaenoyl-CoA + Acetyl-CoA <=> CoA + (6Z,9Z,12Z,15Z,18Z,21Z)-3-Oxotetracosahexaenoyl-CoA (R07937, EC 2.3.1.16, 2.3.1.176). Catalysed by acetyl-CoA acyltransferase 1: NEUTE1DRAFT_68512, NEUTE1DRAFT_77879, NEUTE1DRAFT_87502; sterol carrier protein 2: NEUTE1DRAFT_84532 (NEUTE1DRAFT84532).
- (6Z,9Z,12Z,15Z,18Z)-3-Oxotetracosapentaenoyl-CoA => (4Z,7Z,10Z,13Z,16Z)-Docosapentaenoyl-CoA. (4Z,7Z,10Z,13Z,16Z)-Docosapentaenoyl-CoA + Acetyl-CoA <=> CoA + (6Z,9Z,12Z,15Z,18Z)-3-Oxotetracosapentaenoyl-CoA (R07953, EC 2.3.1.16, 2.3.1.176). Catalysed by acetyl-CoA acyltransferase 1: NEUTE1DRAFT_68512, NEUTE1DRAFT_77879, NEUTE1DRAFT_87502; sterol carrier protein 2: NEUTE1DRAFT_84532.
- Hexadecanoic acid => Palmitoyl-CoA. ATP + Hexadecanoic acid + CoA <=> AMP + Palmitoyl-CoA + Diphosphate (R01280, EC 6.2.1.3). Catalysed by long-chain-fatty-acid---CoA ligase: NEUTE1DRAFT_124791 (NEUTE1DRAFT124791), NEUTE1DRAFT_65022 (NEUTE1DRAFT65022), NEUTE1DRAFT_79498 (NEUTE1DRAFT79498).
- Hexadecanoyl-[acp] => 3-Oxostearoyl-[acp]. Hexadecanoyl-[acp] + Malonyl-[acyl-carrier protein] <=> 3-Oxostearoyl-[acp] + Acyl-carrier protein + CO2 (R07762, EC 2.3.1.179, 2.3.1.199). Catalysed by 3-oxoacyl-[acyl-carrier-protein] synthase II: NEUTE1DRAFT_81600; fatty acid elongase 3: NEUTE1DRAFT_75853 (NEUTE1DRAFT75853).
- 3-Oxostearoyl-[acp] => (3R)-3-Hydroxyoctadecanoyl-[acyl-carrier protein]. 3-Oxostearoyl-[acp] + NADPH + H+ <=> (3R)-3-Hydroxyoctadecanoyl-[acyl-carrier protein] + NADP+ (R07763, EC 1.1.1.100). Catalysed by 3-oxoacyl-[acyl-carrier protein] reductase: NEUTE1DRAFT_146838, NEUTE1DRAFT_85223.
- Hexadecanoyl-[acp] => Palmitoyl-CoA. Hexadecanoyl-[acp] + CoA <=> Palmitoyl-CoA + Acyl-carrier protein (R10700, EC 2.3.1.86). Catalysed by fatty acid synthase subunit beta, fungi type: NEUTE1DRAFT_61255.
- Palmitoyl-CoA => Hexadecanoic acid. Palmitoyl-CoA + H2O <=> CoA + Hexadecanoic acid (R01274, EC 3.1.2.22). Catalysed by palmitoyl-protein thioesterase: NEUTE1DRAFT_145000 (NEUTE1DRAFT145000).
- Palmitoyl-CoA => 3-Oxostearoyl-CoA. Malonyl-CoA + Palmitoyl-CoA <=> 3-Oxostearoyl-CoA + CoA + CO2 (R07758, EC 2.3.1.199). Catalysed by fatty acid elongase 3: NEUTE1DRAFT_75853.
- 3-Oxostearoyl-CoA => 3-Hydroxyoctadecanoyl-CoA. 3-Oxostearoyl-CoA + NADPH + H+ <=> 3-Hydroxyoctadecanoyl-CoA + NADP+ (R07759, EC 1.1.1.330). Catalysed by 17beta-estradiol 17-dehydrogenase / very-long-chain 3-oxoacyl-CoA reductase: NEUTE1DRAFT_79325 (NEUTE1DRAFT79325).
- 3-Hydroxyoctadecanoyl-CoA => (2E)-Octadecenoyl-CoA. 3-Hydroxyoctadecanoyl-CoA <=> (2E)-Octadecenoyl-CoA + H2O (R07760, EC 4.2.1.134). Catalysed by very-long-chain (3R)-3-hydroxyacyl-CoA dehydratase: NEUTE1DRAFT_82561 (NEUTE1DRAFT82561).
- (2E)-Octadecenoyl-CoA => Stearoyl-CoA. (2E)-Octadecenoyl-CoA + NADPH + H+ <=> Stearoyl-CoA + NADP+ (R07761, EC 1.3.1.93). Catalysed by very-long-chain enoyl-CoA reductase: NEUTE1DRAFT_117529 (NEUTE1DRAFT117529).
- Links Stearoyl-CoA and Oleoyl-CoA. Stearoyl-CoA + 2 Ferrocytochrome b5 + Oxygen + 2 H+ <=> Oleoyl-CoA + 2 Ferricytochrome b5 + 2 H2O (R02222, EC 1.14.19.1). Catalysed by stearoyl-CoA desaturase (Delta-9 desaturase): NEUTE1DRAFT_80447 (NEUTE1DRAFT80447).
- Links Oleoyl-CoA and Linoleoyl-CoA. Oleoyl-CoA + 2 Ferrocytochrome b5 + Oxygen + 2 H+ <=> Linoleoyl-CoA + 2 Ferricytochrome b5 + 2 H2O (R11043, EC 1.14.19.6). Catalysed by omega-6 fatty acid desaturase / acyl-lipid omega-6 desaturase (Delta-12 desaturase): NEUTE1DRAFT_86398 (NEUTE1DRAFT86398).
- Linoleoyl-CoA => (9Z,12Z,15Z)-Octadecatrienoyl-CoA. Linoleoyl-CoA + 2 Ferrocytochrome b5 + Oxygen + 2 H+ <=> (9Z,12Z,15Z)-Octadecatrienoyl-CoA + 2 Ferricytochrome b5 + 2 H2O (R12205, EC 1.14.19.-). Catalysed by bifunctional Delta-12/omega-3 fatty acid desaturase: NEUTE1DRAFT_116751 (NEUTE1DRAFT116751).
- Malonate => Malonyl-CoA. ATP + Malonate + CoA <=> AMP + Diphosphate + Malonyl-CoA (R12300, EC 6.2.1.76, 6.2.1.-). Catalysed by malonyl-CoA/methylmalonyl-CoA synthetase: NEUTE1DRAFT_70536 (NEUTE1DRAFT70536).

This pathway is Fatty acid metabolism - Neurospora tetrasperma.
KEGG pathway nte01212
Class: Pathway map

## Modules complete in this genome
- beta-Oxidation, acyl-CoA synthesis (M00086)
- Fatty acid elongation in endoplasmic reticulum (M00415)
- Fatty acid biosynthesis, initiation (M00082)
- Fatty acid biosynthesis, elongation (M00083)
